# 2-Oxocarboxylic acid metabolism - Chryseobacterium gotjawalense
KEGG pathway chrc01210
Organism: Chryseobacterium gotjawalense (Prokaryotes > Bacteria > Bacteroidota > Chryseobacterium)
Genes are placed on KEGG's reference pathway by orthology. The organism may not use every step.
Class: Pathway map

2-Oxocarboxylic acids, also called 2-oxo acids and alpha-keto acids, are the most elementary set of metabolites that includes pyruvate (2-oxopropanoate), 2-oxobutanoate, oxaloacetate (2-oxosuccinate) and 2-oxoglutarate. This diagram illustrates the architecture of chain extension and modification reaction modules for 2-oxocarboxylic acids. The chain extension module RM001 is a tricarboxylic pathway where acetyl-CoA derived carbon is used to extend the chain length by one. The chain modification modules RM002 (including RM032) and RM033, together with a reductive amination step (RC00006 or RC00036), generate basic and branched-chain amino acids, respectively. The modification module RM030 is used in the biosynthesis of glucosinolates, a class of plant secondary metabolites, for conversion to oxime followed by addition of thio-glucose moiety. Furthermore, the chain extension from 2-oxoadipate to 2-oxosuberate is followed by coenzyme B biosynthesis in methonogenic archaea.

[Citrate cycle, first carbon oxidation, oxaloacetate => 2-oxoglutarate (module M00010, complete in this genome)]
1) Oxaloacetate + Acetyl-CoA => Citrate. Citrate + CoA <=> Acetyl-CoA + H2O + Oxaloacetate (R00351, EC 2.3.3.1). Catalysed by citrate synthase: QGN23_11825.
2) Citrate => Isocitrate. Citrate <=> cis-Aconitate + H2O (R01325, EC 4.2.1.3). Catalysed by aconitate hydratase: acnA (QGN23_03250), QGN23_09035. Then: Isocitrate <=> cis-Aconitate + H2O (R01900, EC 4.2.1.3). Catalysed by aconitate hydratase: acnA, QGN23_09035. Alternatively: Citrate <=> Isocitrate (R01324, EC 4.2.1.3). Catalysed by aconitate hydratase: acnA, QGN23_09035.
3) Isocitrate => 2-Oxoglutarate. Isocitrate + NADP+ <=> Oxalosuccinate + NADPH + H+ (R01899, EC 1.1.1.42). Catalysed by isocitrate dehydrogenase: QGN23_03515. Then: Oxalosuccinate <=> 2-Oxoglutarate + CO2 (R00268, EC 1.1.1.42). Catalysed by isocitrate dehydrogenase: QGN23_03515. Alternatively: Isocitrate + NADP+ <=> 2-Oxoglutarate + CO2 + NADPH + H+ (R00267, EC 1.1.1.42). Catalysed by isocitrate dehydrogenase: QGN23_03515.

[Ornithine biosynthesis, glutamate => ornithine (module M00028, partly present)]
1) L-Glutamate => N-Acetyl-L-glutamate. Reaction R00259. No gene is listed for this step.
2) N-Acetyl-L-glutamate => N-Acetyl-L-glutamate 5-phosphate. ATP + N-Acetyl-L-glutamate <=> ADP + N-Acetyl-L-glutamate 5-phosphate (R02649, EC 2.7.2.8). Catalysed by acetylglutamate kinase: argB (QGN23_05450).
3) N-Acetyl-L-glutamate 5-phosphate => N-Acetyl-L-glutamate 5-semialdehyde. N-Acetyl-L-glutamate 5-semialdehyde + Orthophosphate + NADP+ <=> N-Acetyl-L-glutamate 5-phosphate + NADPH + H+ (R03443, EC 1.2.1.38). Catalysed by N-acetyl-gamma-glutamyl-phosphate reductase: argC (QGN23_05465).
4) N-Acetyl-L-glutamate 5-semialdehyde => N-Acetylornithine. N-Acetylornithine + 2-Oxoglutarate <=> N-Acetyl-L-glutamate 5-semialdehyde + L-Glutamate (R02283, EC 2.6.1.11). Catalysed by acetylornithine/N-succinyldiaminopimelate aminotransferase: QGN23_05460, QGN23_14560.
5) N-Acetylornithine => L-Ornithine. N-Acetylornithine + H2O <=> Acetate + L-Ornithine (R00669, EC 3.5.1.16). Catalysed by acetylornithine deacetylase: QGN23_05445.

[Further reactions]
* 3-Methyl-2-oxobutanoic acid <=> L-Valine. L-Valine + 2-Oxoglutarate <=> 3-Methyl-2-oxobutanoic acid + L-Glutamate (R01214, EC 2.6.1.42). Catalysed by branched-chain amino acid aminotransferase: QGN23_02410.
* (S)-3-Methyl-2-oxopentanoic acid <=> L-Isoleucine. L-Isoleucine + 2-Oxoglutarate <=> (S)-3-Methyl-2-oxopentanoic acid + L-Glutamate (R02199, EC 2.6.1.42). Catalysed by branched-chain amino acid aminotransferase: QGN23_02410.
* L-Aspartate => 4-Phospho-L-aspartate. ATP + L-Aspartate <=> ADP + 4-Phospho-L-aspartate (R00480, EC 2.7.2.4). Catalysed by aspartate kinase: QGN23_06960.
* 4-Phospho-L-aspartate => L-Aspartate 4-semialdehyde. L-Aspartate 4-semialdehyde + Orthophosphate + NADP+ <=> 4-Phospho-L-aspartate + NADPH + H+ (R02291, EC 1.2.1.11). Catalysed by aspartate-semialdehyde dehydrogenase: QGN23_11005.
* Links 2-Oxoglutarate + L-Phenylalanine and L-Glutamate + Phenylpyruvate. L-Phenylalanine + 2-Oxoglutarate <=> Phenylpyruvate + L-Glutamate (R00694, EC 2.6.1.1). Catalysed by aspartate aminotransferase: QGN23_02230, QGN23_02440, QGN23_12295.
* Links 2-Oxoglutarate + L-Tyrosine and L-Glutamate + 3-(4-Hydroxyphenyl)pyruvate. L-Tyrosine + 2-Oxoglutarate <=> 3-(4-Hydroxyphenyl)pyruvate + L-Glutamate (R00734, EC 2.6.1.1). Catalysed by aspartate aminotransferase: QGN23_02230, QGN23_02440, QGN23_12295.
* 2-Oxoglutarate => Succinyl-CoA. 2-Oxoglutarate + CoA + NAD+ <=> Succinyl-CoA + CO2 + NADH + H+ (R08549, EC 1.2.1.105). Catalysed by 2-oxoglutarate dehydrogenase E1 component: QGN23_05100; dihydrolipoyl dehydrogenase: lpdA (QGN23_03275), lpdA (QGN23_05345); 2-oxoglutarate dehydrogenase E2 component (dihydrolipoamide succinyltransferase): QGN23_01925, odhB (QGN23_05090).
* 2-Oxoadipate => Glutaryl-CoA. 2-Oxoadipate + CoA + NAD+ <=> Glutaryl-CoA + CO2 + NADH + H+ (R01933, EC 1.2.1.-). Catalysed by dihydrolipoyl dehydrogenase: lpdA; 2-oxoglutarate dehydrogenase E2 component (dihydrolipoamide succinyltransferase): QGN23_01925, odhB.
* Pyruvate => Acetyl-CoA. Pyruvate + CoA + NAD+ <=> Acetyl-CoA + CO2 + NADH + H+ (R00209, EC 1.2.1.104). Catalysed by pyruvate dehydrogenase E1 component subunit alpha: pdhA (QGN23_03040); pyruvate dehydrogenase E1 component subunit beta: QGN23_14540; dihydrolipoyl dehydrogenase: lpdA; pyruvate dehydrogenase E2 component (dihydrolipoyllysine-residue acetyltransferase): QGN23_03035.
* 3-Methyl-2-oxobutanoic acid => 2-Methylpropanoyl-CoA. 3-Methyl-2-oxobutanoic acid + CoA + NAD+ <=> 2-Methylpropanoyl-CoA + CO2 + NADH + H+ (R01210, EC 1.2.1.25). Catalysed by dihydrolipoyl dehydrogenase: lpdA; 2-oxoisovalerate dehydrogenase E1 component: QGN23_02515.
* 2-Oxobutanoate <=> (S)-2-Aminobutanoate. (S)-2-Aminobutanoate + 2-Oxoglutarate <=> 2-Oxobutanoate + L-Glutamate (R10991, EC 2.6.1.42). Catalysed by branched-chain amino acid aminotransferase: QGN23_02410.
* (S)-3-Methyl-2-oxopentanoic acid => (S)-2-Methylbutanoyl-CoA. (S)-3-Methyl-2-oxopentanoic acid + CoA + NAD+ <=> (S)-2-Methylbutanoyl-CoA + CO2 + NADH + H+ (R03171, EC 1.2.1.25). Catalysed by dihydrolipoyl dehydrogenase: lpdA; 2-oxoisovalerate dehydrogenase E1 component: QGN23_02515.
* Oxaloacetate <=> L-Aspartate. L-Aspartate + 2-Oxoglutarate <=> Oxaloacetate + L-Glutamate (R00355, EC 2.6.1.1). Catalysed by aspartate aminotransferase: QGN23_02230, QGN23_02440, QGN23_12295.
* 4-Methyl-2-oxopentanoate <=> L-Leucine. L-Leucine + 2-Oxoglutarate <=> 4-Methyl-2-oxopentanoate + L-Glutamate (R01090, EC 2.6.1.42). Catalysed by branched-chain amino acid aminotransferase: QGN23_02410.
* 4-Methyl-2-oxopentanoate => 3-Methylbutanoyl-CoA. 4-Methyl-2-oxopentanoate + CoA + NAD+ <=> 3-Methylbutanoyl-CoA + CO2 + NADH + H+ (R01651, EC 1.2.1.25). Catalysed by dihydrolipoyl dehydrogenase: lpdA; 2-oxoisovalerate dehydrogenase E1 component: QGN23_02515.
* Links 2-Oxo-5-methylthiopentanoic acid and Homomethionine. 2-Oxo-5-methylthiopentanoic acid + L-Amino acid <=> Homomethionine + 2-Oxo acid (R08622, EC 2.6.1.-). Catalysed by branched-chain amino acid aminotransferase: QGN23_02410.
* Links 2-Oxo-6-methylthiohexanoic acid and Dihomomethionine. 2-Oxo-6-methylthiohexanoic acid + L-Amino acid <=> Dihomomethionine + 2-Oxo acid (R08626, EC 2.6.1.-). Catalysed by branched-chain amino acid aminotransferase: QGN23_02410.

[Modules complete in this genome]
* Citrate cycle, first carbon oxidation, oxaloacetate => 2-oxoglutarate (M00010)
* Citrate cycle, second carbon oxidation, 2-oxoglutarate => oxaloacetate (M00011)
* Pyruvate oxidation, pyruvate => acetyl-CoA (M00307)

[Related pathways]
* Citrate cycle (TCA cycle); Arginine biosynthesis; Alanine, aspartate and glutamate metabolism; Glycine, serine and threonine metabolism; Cysteine and methionine metabolism; Valine, leucine and isoleucine biosynthesis; Lysine biosynthesis; Lysine degradation; Pyruvate metabolism; Propanoate metabolism; Methane metabolism
